long-chain fatty acid activation in an organism or community that the file does not name
Subsystem of SR_BR (itsamit/BovineGut), a genome-scale metabolic model of an organism or community that the file does not name. It holds 4 reactions and 6 genes.
The model file names no subsystems; reactions are grouped by the subsystem or pathway that their identifiers have in BiGG, VMH, KEGG or MetaCyc, so a group may be only a fragment of its pathway.

1. acyl coenzyme A ligase, EC 6.2.1.3
   ocdca + ATP + CoA -> PPi + AMP + H+ + strcoa  (c0sr)
   Genes: fig|6666666.1104745.peg.1851

2. acyl coenzyme A ligase, EC 6.2.1.3
   Myristic acid + ATP + CoA -> PPi + AMP + H+ + Myristoyl-CoA  (c0sr)
   Genes: fig|6666666.1104745.peg.1851

3. acyl coenzyme A ligase, EC 6.2.1.3
   ATP + CoA + ocdca -> strcoa + PPi + AMP + H+  (c0br)
   Genes: fig|6666666.1104739.peg.88 or fig|6666666.1104739.peg.260 or fig|6666666.1104739.peg.1430 or fig|6666666.1104739.peg.196 or fig|6666666.1104739.peg.255

4. acyl coenzyme A ligase, EC 6.2.1.3
   ATP + CoA + Myristic acid -> Myristoyl-CoA + PPi + AMP + H+  (c0br)
   Genes: fig|6666666.1104739.peg.260 or fig|6666666.1104739.peg.88 or fig|6666666.1104739.peg.1430 or fig|6666666.1104739.peg.196 or fig|6666666.1104739.peg.255

Genes: fig|6666666.1104745.peg.1851, fig|6666666.1104739.peg.88, fig|6666666.1104739.peg.260, fig|6666666.1104739.peg.1430, fig|6666666.1104739.peg.196, fig|6666666.1104739.peg.255